One subsystem of SRR9206389.asm1 (Gibbons-Lab/2021_microbiome_course_data), a genome-scale metabolic model of an organism or community that the file does not name: 5 reactions and 5 genes.
The model file names no subsystems; reactions are grouped by the subsystem or pathway that their identifiers have in BiGG, VMH, KEGG or MetaCyc, so a group may be only a fragment of its pathway.

1. Acetyl-CoA synthase (propionate), EC 6.2.1.17
   ATP + CoA + Propionate (n-C3:0) -> AMP + Propanoyl-CoA + Diphosphate  (cytosol)
   Genes: k141_66_105

2. PACPT_1
   CoA + Propionyladenylate <-> AMP + Propanoyl-CoA  (cytosol)
   Genes: k141_66_105

3. Propionyl-CoA carboxylase, EC 6.4.1.3
   ATP + Bicarbonate + Propanoyl-CoA -> ADP + H+ + (S)-Methylmalonyl-CoA + Phosphate  (cytosol)
   Genes: k141_67_333 or k141_69_145 or k141_89_72 or (k141_67_333 and k141_69_146)

4. APAT_1
   ATP + Propionate (n-C3:0) <-> Propionyladenylate + Diphosphate  (cytosol)
   Genes: k141_66_105

5. (S)-Methylmalonate semialdehyde:NAD+ oxidoreductase (CoA-propanoylating), EC 1.2.1.27
   CoA + (S)-Methylmalonate semialdehyde + NAD+ -> CO2 + NADH + Propanoyl-CoA  (cytosol)

Genes: k141_66_105, k141_67_333, k141_69_145, k141_89_72, k141_69_146

Subsystem: Propanoate metabolism